ME_matrix_GlcAer_WT (opencobra/cobratoolbox): Reactions with no subsystem (part 436 of 494)
Organism: an organism or community that the file does not name
61636 reactions.

- GTP C10H12N5O14P3 + 2 H2O + tl_term_b2221_1_rib_cplx2 -> EF-G.GDP + EF-Tu.GDP + RF2_mono_inact + RF3_mono.GDP_inact + Rrf_mono_inact + b2221 [aa] + b2221_mRNA_2 + GDP C10H12N5O11P2 + 3 H+ + lys1_tRNA + 3 Phosphate + rib_70. tl_term_b2221_1_rib_RF2_2, no gene assigned.
- 6 RF1_mono + 6 RF3_mono.GDP + 6 Rrf_mono + rib_70_elo2_b2221_6_cplx <-> tl_term_b2221_6_rib_cplx. tl_term_b2221_6_rib1, no gene assigned.
- 6 GTP C10H12N5O14P3 + 12 H2O + tl_term_b2221_6_rib_cplx -> 6 EF-G.GDP + 6 EF-Tu.GDP + 6 RF1_mono_inact + 6 RF3_mono.GDP_inact + 6 Rrf_mono_inact + 6 b2221 [aa] + b2221_mRNA_2 + 6 GDP C10H12N5O11P2 + 18 H+ + 6 lys1_tRNA + 18 Phosphate + 6 rib_70. tl_term_b2221_6_rib2, no gene assigned.
- 6 RF2_mono + 6 RF3_mono.GDP + 6 Rrf_mono + rib_70_elo2_b2221_6_cplx <-> tl_term_b2221_6_rib_cplx2. tl_term_b2221_6_rib_RF2_1, no gene assigned.
- 6 GTP C10H12N5O14P3 + 12 H2O + tl_term_b2221_6_rib_cplx2 -> 6 EF-G.GDP + 6 EF-Tu.GDP + 6 RF2_mono_inact + 6 RF3_mono.GDP_inact + 6 Rrf_mono_inact + 6 b2221 [aa] + b2221_mRNA_2 + 6 GDP C10H12N5O11P2 + 18 H+ + 6 lys1_tRNA + 18 Phosphate + 6 rib_70. tl_term_b2221_6_rib_RF2_2, no gene assigned.
- 12 RF1_mono + 12 RF3_mono.GDP + 12 Rrf_mono + rib_70_elo2_b2222_12_cplx <-> tl_term_b2222_12_rib_cplx. tl_term_b2222_12_rib1, no gene assigned.
- 12 GTP C10H12N5O14P3 + 24 H2O + tl_term_b2222_12_rib_cplx -> 12 EF-G.GDP + 12 EF-Tu.GDP + 12 RF1_mono_inact + 12 RF3_mono.GDP_inact + 12 Rrf_mono_inact + 12 b2222 [aa] + b2222_mRNA_2 + 12 GDP C10H12N5O11P2 + 36 H+ + 12 leuZ_tRNA + 36 Phosphate + 12 rib_70. tl_term_b2222_12_rib2, no gene assigned.
- b2222_mRNA_2 -> b2222_mRNA_1 + b2222_min_slack + b2222_max_slack. b2222_CONV2, no gene assigned.
- RF1_mono + RF3_mono.GDP + Rrf_mono + rib_70_elo2_b2222_1_cplx <-> tl_term_b2222_1_rib_cplx. tl_term_b2222_1_rib1, no gene assigned.
- GTP C10H12N5O14P3 + 2 H2O + tl_term_b2222_1_rib_cplx -> EF-G.GDP + EF-Tu.GDP + RF1_mono_inact + RF3_mono.GDP_inact + Rrf_mono_inact + b2222 [aa] + b2222_mRNA_2 + GDP C10H12N5O11P2 + 3 H+ + leuZ_tRNA + 3 Phosphate + rib_70. tl_term_b2222_1_rib2, no gene assigned.
- 6 RF1_mono + 6 RF3_mono.GDP + 6 Rrf_mono + rib_70_elo2_b2222_6_cplx <-> tl_term_b2222_6_rib_cplx. tl_term_b2222_6_rib1, no gene assigned.
- 6 GTP C10H12N5O14P3 + 12 H2O + tl_term_b2222_6_rib_cplx -> 6 EF-G.GDP + 6 EF-Tu.GDP + 6 RF1_mono_inact + 6 RF3_mono.GDP_inact + 6 Rrf_mono_inact + 6 b2222 [aa] + b2222_mRNA_2 + 6 GDP C10H12N5O11P2 + 18 H+ + 6 leuZ_tRNA + 18 Phosphate + 6 rib_70. tl_term_b2222_6_rib2, no gene assigned.
- 12 RF1_mono + 12 RF3_mono.GDP + 12 Rrf_mono + rib_70_elo2_b2223_12_cplx <-> tl_term_b2223_12_rib_cplx. tl_term_b2223_12_rib1, no gene assigned.
- 12 GTP C10H12N5O14P3 + 24 H2O + tl_term_b2223_12_rib_cplx -> 12 EF-G.GDP + 12 EF-Tu.GDP + 12 RF1_mono_inact + 12 RF3_mono.GDP_inact + 12 Rrf_mono_inact + 12 b2223 [aa] + b2223_mRNA_2 + 12 GDP C10H12N5O11P2 + 36 H+ + 12 phe1_tRNA + 36 Phosphate + 12 rib_70. tl_term_b2223_12_rib2, no gene assigned.
- b2223_mRNA_2 -> b2223_mRNA_1 + b2223_min_slack + b2223_max_slack. b2223_CONV2, no gene assigned.
- RF1_mono + RF3_mono.GDP + Rrf_mono + rib_70_elo2_b2223_1_cplx <-> tl_term_b2223_1_rib_cplx. tl_term_b2223_1_rib1, no gene assigned.
- GTP C10H12N5O14P3 + 2 H2O + tl_term_b2223_1_rib_cplx -> EF-G.GDP + EF-Tu.GDP + RF1_mono_inact + RF3_mono.GDP_inact + Rrf_mono_inact + b2223 [aa] + b2223_mRNA_2 + GDP C10H12N5O11P2 + 3 H+ + phe1_tRNA + 3 Phosphate + rib_70. tl_term_b2223_1_rib2, no gene assigned.
- 25 RF1_mono + 25 RF3_mono.GDP + 25 Rrf_mono + rib_70_elo2_b2223_25_cplx <-> tl_term_b2223_25_rib_cplx. tl_term_b2223_25_rib1, no gene assigned.
- 25 GTP C10H12N5O14P3 + 50 H2O + tl_term_b2223_25_rib_cplx -> 25 EF-G.GDP + 25 EF-Tu.GDP + 25 RF1_mono_inact + 25 RF3_mono.GDP_inact + 25 Rrf_mono_inact + 25 b2223 [aa] + b2223_mRNA_2 + 25 GDP C10H12N5O11P2 + 75 H+ + 25 phe1_tRNA + 75 Phosphate + 25 rib_70. tl_term_b2223_25_rib2, no gene assigned.
- 11 RF1_mono + 11 RF3_mono.GDP + 11 Rrf_mono + rib_70_elo2_b2224_11_cplx <-> tl_term_b2224_11_rib_cplx. tl_term_b2224_11_rib1, no gene assigned.
- 11 GTP C10H12N5O14P3 + 22 H2O + tl_term_b2224_11_rib_cplx -> 11 EF-G.GDP + 11 EF-Tu.GDP + 11 RF1_mono_inact + 11 RF3_mono.GDP_inact + 11 Rrf_mono_inact + 11 asn1_tRNA + 11 b2224 [aa] + b2224_mRNA_2 + 11 GDP C10H12N5O11P2 + 33 H+ + 33 Phosphate + 11 rib_70. tl_term_b2224_11_rib2, no gene assigned.
- b2224_mRNA_2 -> b2224_mRNA_1 + b2224_min_slack + b2224_max_slack. b2224_CONV2, no gene assigned.
- 11 RF2_mono + 11 RF3_mono.GDP + 11 Rrf_mono + rib_70_elo2_b2224_11_cplx <-> tl_term_b2224_11_rib_cplx2. tl_term_b2224_11_rib_RF2_1, no gene assigned.
- 11 GTP C10H12N5O14P3 + 22 H2O + tl_term_b2224_11_rib_cplx2 -> 11 EF-G.GDP + 11 EF-Tu.GDP + 11 RF2_mono_inact + 11 RF3_mono.GDP_inact + 11 Rrf_mono_inact + 11 asn1_tRNA + 11 b2224 [aa] + b2224_mRNA_2 + 11 GDP C10H12N5O11P2 + 33 H+ + 33 Phosphate + 11 rib_70. tl_term_b2224_11_rib_RF2_2, no gene assigned.
- RF1_mono + RF3_mono.GDP + Rrf_mono + rib_70_elo2_b2224_1_cplx <-> tl_term_b2224_1_rib_cplx. tl_term_b2224_1_rib1, no gene assigned.
- GTP C10H12N5O14P3 + 2 H2O + tl_term_b2224_1_rib_cplx -> EF-G.GDP + EF-Tu.GDP + RF1_mono_inact + RF3_mono.GDP_inact + Rrf_mono_inact + asn1_tRNA + b2224 [aa] + b2224_mRNA_2 + GDP C10H12N5O11P2 + 3 H+ + 3 Phosphate + rib_70. tl_term_b2224_1_rib2, no gene assigned.
- RF2_mono + RF3_mono.GDP + Rrf_mono + rib_70_elo2_b2224_1_cplx <-> tl_term_b2224_1_rib_cplx2. tl_term_b2224_1_rib_RF2_1, no gene assigned.
- GTP C10H12N5O14P3 + 2 H2O + tl_term_b2224_1_rib_cplx2 -> EF-G.GDP + EF-Tu.GDP + RF2_mono_inact + RF3_mono.GDP_inact + Rrf_mono_inact + asn1_tRNA + b2224 [aa] + b2224_mRNA_2 + GDP C10H12N5O11P2 + 3 H+ + 3 Phosphate + rib_70. tl_term_b2224_1_rib_RF2_2, no gene assigned.
- 23 RF1_mono + 23 RF3_mono.GDP + 23 Rrf_mono + rib_70_elo2_b2224_23_cplx <-> tl_term_b2224_23_rib_cplx. tl_term_b2224_23_rib1, no gene assigned.
- 23 GTP C10H12N5O14P3 + 46 H2O + tl_term_b2224_23_rib_cplx -> 23 EF-G.GDP + 23 EF-Tu.GDP + 23 RF1_mono_inact + 23 RF3_mono.GDP_inact + 23 Rrf_mono_inact + 23 asn1_tRNA + 23 b2224 [aa] + b2224_mRNA_2 + 23 GDP C10H12N5O11P2 + 69 H+ + 69 Phosphate + 23 rib_70. tl_term_b2224_23_rib2, no gene assigned.
- 23 RF2_mono + 23 RF3_mono.GDP + 23 Rrf_mono + rib_70_elo2_b2224_23_cplx <-> tl_term_b2224_23_rib_cplx2. tl_term_b2224_23_rib_RF2_1, no gene assigned.
- 23 GTP C10H12N5O14P3 + 46 H2O + tl_term_b2224_23_rib_cplx2 -> 23 EF-G.GDP + 23 EF-Tu.GDP + 23 RF2_mono_inact + 23 RF3_mono.GDP_inact + 23 Rrf_mono_inact + 23 asn1_tRNA + 23 b2224 [aa] + b2224_mRNA_2 + 23 GDP C10H12N5O11P2 + 69 H+ + 69 Phosphate + 23 rib_70. tl_term_b2224_23_rib_RF2_2, no gene assigned.
- 14 RF1_mono + 14 RF3_mono.GDP + 14 Rrf_mono + rib_70_elo2_b2232_14_cplx <-> tl_term_b2232_14_rib_cplx. tl_term_b2232_14_rib1, no gene assigned.
- 14 GTP C10H12N5O14P3 + 28 H2O + tl_term_b2232_14_rib_cplx -> 14 EF-G.GDP + 14 EF-Tu.GDP + 14 RF1_mono_inact + 14 RF3_mono.GDP_inact + 14 Rrf_mono_inact + 14 b2232 [aa] + b2232_mRNA_2 + 14 GDP C10H12N5O11P2 + 42 H+ + 14 lys1_tRNA + 42 Phosphate + 14 rib_70. tl_term_b2232_14_rib2, no gene assigned.
- b2232_mRNA_2 -> b2232_mRNA_1 + b2232_min_slack + b2232_max_slack. b2232_CONV2, no gene assigned.
- RF1_mono + RF3_mono.GDP + Rrf_mono + rib_70_elo2_b2232_1_cplx <-> tl_term_b2232_1_rib_cplx. tl_term_b2232_1_rib1, no gene assigned.
- GTP C10H12N5O14P3 + 2 H2O + tl_term_b2232_1_rib_cplx -> EF-G.GDP + EF-Tu.GDP + RF1_mono_inact + RF3_mono.GDP_inact + Rrf_mono_inact + b2232 [aa] + b2232_mRNA_2 + GDP C10H12N5O11P2 + 3 H+ + lys1_tRNA + 3 Phosphate + rib_70. tl_term_b2232_1_rib2, no gene assigned.
- 7 RF1_mono + 7 RF3_mono.GDP + 7 Rrf_mono + rib_70_elo2_b2232_7_cplx <-> tl_term_b2232_7_rib_cplx. tl_term_b2232_7_rib1, no gene assigned.
- 7 GTP C10H12N5O14P3 + 14 H2O + tl_term_b2232_7_rib_cplx -> 7 EF-G.GDP + 7 EF-Tu.GDP + 7 RF1_mono_inact + 7 RF3_mono.GDP_inact + 7 Rrf_mono_inact + 7 b2232 [aa] + b2232_mRNA_2 + 7 GDP C10H12N5O11P2 + 21 H+ + 7 lys1_tRNA + 21 Phosphate + 7 rib_70. tl_term_b2232_7_rib2, no gene assigned.
- RF1_mono + RF3_mono.GDP + Rrf_mono + rib_70_elo2_b2234_1_cplx <-> tl_term_b2234_1_rib_cplx. tl_term_b2234_1_rib1, no gene assigned.
- GTP C10H12N5O14P3 + 2 H2O + tl_term_b2234_1_rib_cplx -> EF-G.GDP + EF-Tu.GDP + RF1_mono_inact + RF3_mono.GDP_inact + Rrf_mono_inact + b2234 [aa] + b2234_mRNA_2 + GDP C10H12N5O11P2 + 3 H+ + ile1_tRNA + 3 Phosphate + rib_70. tl_term_b2234_1_rib2, no gene assigned.
- b2234_mRNA_2 -> b2234_mRNA_1 + b2234_min_slack + b2234_max_slack. b2234_CONV2, no gene assigned.
- 22 RF1_mono + 22 RF3_mono.GDP + 22 Rrf_mono + rib_70_elo2_b2234_22_cplx <-> tl_term_b2234_22_rib_cplx. tl_term_b2234_22_rib1, no gene assigned.
- 22 GTP C10H12N5O14P3 + 44 H2O + tl_term_b2234_22_rib_cplx -> 22 EF-G.GDP + 22 EF-Tu.GDP + 22 RF1_mono_inact + 22 RF3_mono.GDP_inact + 22 Rrf_mono_inact + 22 b2234 [aa] + b2234_mRNA_2 + 22 GDP C10H12N5O11P2 + 66 H+ + 22 ile1_tRNA + 66 Phosphate + 22 rib_70. tl_term_b2234_22_rib2, no gene assigned.
- 44 RF1_mono + 44 RF3_mono.GDP + 44 Rrf_mono + rib_70_elo2_b2234_44_cplx <-> tl_term_b2234_44_rib_cplx. tl_term_b2234_44_rib1, no gene assigned.
- 44 GTP C10H12N5O14P3 + 88 H2O + tl_term_b2234_44_rib_cplx -> 44 EF-G.GDP + 44 EF-Tu.GDP + 44 RF1_mono_inact + 44 RF3_mono.GDP_inact + 44 Rrf_mono_inact + 44 b2234 [aa] + b2234_mRNA_2 + 44 GDP C10H12N5O11P2 + 132 H+ + 44 ile1_tRNA + 132 Phosphate + 44 rib_70. tl_term_b2234_44_rib2, no gene assigned.
- 11 RF1_mono + 11 RF3_mono.GDP + 11 Rrf_mono + rib_70_elo2_b2235_11_cplx <-> tl_term_b2235_11_rib_cplx. tl_term_b2235_11_rib1, no gene assigned.
- 11 GTP C10H12N5O14P3 + 22 H2O + tl_term_b2235_11_rib_cplx -> 11 EF-G.GDP + 11 EF-Tu.GDP + 11 RF1_mono_inact + 11 RF3_mono.GDP_inact + 11 Rrf_mono_inact + 11 b2235 [aa] + b2235_mRNA_2 + 11 GDP C10H12N5O11P2 + 33 H+ + 11 leuU_tRNA + 33 Phosphate + 11 rib_70. tl_term_b2235_11_rib2, no gene assigned.
- b2235_mRNA_2 -> b2235_mRNA_1 + b2235_min_slack + b2235_max_slack. b2235_CONV2, no gene assigned.
- RF1_mono + RF3_mono.GDP + Rrf_mono + rib_70_elo2_b2235_1_cplx <-> tl_term_b2235_1_rib_cplx. tl_term_b2235_1_rib1, no gene assigned.
- GTP C10H12N5O14P3 + 2 H2O + tl_term_b2235_1_rib_cplx -> EF-G.GDP + EF-Tu.GDP + RF1_mono_inact + RF3_mono.GDP_inact + Rrf_mono_inact + b2235 [aa] + b2235_mRNA_2 + GDP C10H12N5O11P2 + 3 H+ + leuU_tRNA + 3 Phosphate + rib_70. tl_term_b2235_1_rib2, no gene assigned.
- 22 RF1_mono + 22 RF3_mono.GDP + 22 Rrf_mono + rib_70_elo2_b2235_22_cplx <-> tl_term_b2235_22_rib_cplx. tl_term_b2235_22_rib1, no gene assigned.
- 22 GTP C10H12N5O14P3 + 44 H2O + tl_term_b2235_22_rib_cplx -> 22 EF-G.GDP + 22 EF-Tu.GDP + 22 RF1_mono_inact + 22 RF3_mono.GDP_inact + 22 Rrf_mono_inact + 22 b2235 [aa] + b2235_mRNA_2 + 22 GDP C10H12N5O11P2 + 66 H+ + 22 leuU_tRNA + 66 Phosphate + 22 rib_70. tl_term_b2235_22_rib2, no gene assigned.
- 10 RF1_mono + 10 RF3_mono.GDP + 10 Rrf_mono + rib_70_elo2_b2239_10_cplx <-> tl_term_b2239_10_rib_cplx. tl_term_b2239_10_rib1, no gene assigned.
- 10 GTP C10H12N5O14P3 + 20 H2O + tl_term_b2239_10_rib_cplx -> 10 EF-G.GDP + 10 EF-Tu.GDP + 10 RF1_mono_inact + 10 RF3_mono.GDP_inact + 10 Rrf_mono_inact + 10 b2239 [aa] + b2239_mRNA_2 + 10 GDP C10H12N5O11P2 + 10 glu1_tRNA + 30 H+ + 30 Phosphate + 10 rib_70. tl_term_b2239_10_rib2, no gene assigned.
- b2239_mRNA_2 -> b2239_mRNA_1 + b2239_min_slack + b2239_max_slack. b2239_CONV2, no gene assigned.
- 10 RF2_mono + 10 RF3_mono.GDP + 10 Rrf_mono + rib_70_elo2_b2239_10_cplx <-> tl_term_b2239_10_rib_cplx2. tl_term_b2239_10_rib_RF2_1, no gene assigned.
- 10 GTP C10H12N5O14P3 + 20 H2O + tl_term_b2239_10_rib_cplx2 -> 10 EF-G.GDP + 10 EF-Tu.GDP + 10 RF2_mono_inact + 10 RF3_mono.GDP_inact + 10 Rrf_mono_inact + 10 b2239 [aa] + b2239_mRNA_2 + 10 GDP C10H12N5O11P2 + 10 glu1_tRNA + 30 H+ + 30 Phosphate + 10 rib_70. tl_term_b2239_10_rib_RF2_2, no gene assigned.
- RF1_mono + RF3_mono.GDP + Rrf_mono + rib_70_elo2_b2239_1_cplx <-> tl_term_b2239_1_rib_cplx. tl_term_b2239_1_rib1, no gene assigned.
- GTP C10H12N5O14P3 + 2 H2O + tl_term_b2239_1_rib_cplx -> EF-G.GDP + EF-Tu.GDP + RF1_mono_inact + RF3_mono.GDP_inact + Rrf_mono_inact + b2239 [aa] + b2239_mRNA_2 + GDP C10H12N5O11P2 + glu1_tRNA + 3 H+ + 3 Phosphate + rib_70. tl_term_b2239_1_rib2, no gene assigned.
- RF2_mono + RF3_mono.GDP + Rrf_mono + rib_70_elo2_b2239_1_cplx <-> tl_term_b2239_1_rib_cplx2. tl_term_b2239_1_rib_RF2_1, no gene assigned.
- GTP C10H12N5O14P3 + 2 H2O + tl_term_b2239_1_rib_cplx2 -> EF-G.GDP + EF-Tu.GDP + RF2_mono_inact + RF3_mono.GDP_inact + Rrf_mono_inact + b2239 [aa] + b2239_mRNA_2 + GDP C10H12N5O11P2 + glu1_tRNA + 3 H+ + 3 Phosphate + rib_70. tl_term_b2239_1_rib_RF2_2, no gene assigned.
- 21 RF1_mono + 21 RF3_mono.GDP + 21 Rrf_mono + rib_70_elo2_b2239_21_cplx <-> tl_term_b2239_21_rib_cplx. tl_term_b2239_21_rib1, no gene assigned.
- 21 GTP C10H12N5O14P3 + 42 H2O + tl_term_b2239_21_rib_cplx -> 21 EF-G.GDP + 21 EF-Tu.GDP + 21 RF1_mono_inact + 21 RF3_mono.GDP_inact + 21 Rrf_mono_inact + 21 b2239 [aa] + b2239_mRNA_2 + 21 GDP C10H12N5O11P2 + 21 glu1_tRNA + 63 H+ + 63 Phosphate + 21 rib_70. tl_term_b2239_21_rib2, no gene assigned.
- 21 RF2_mono + 21 RF3_mono.GDP + 21 Rrf_mono + rib_70_elo2_b2239_21_cplx <-> tl_term_b2239_21_rib_cplx2. tl_term_b2239_21_rib_RF2_1, no gene assigned.
- 21 GTP C10H12N5O14P3 + 42 H2O + tl_term_b2239_21_rib_cplx2 -> 21 EF-G.GDP + 21 EF-Tu.GDP + 21 RF2_mono_inact + 21 RF3_mono.GDP_inact + 21 Rrf_mono_inact + 21 b2239 [aa] + b2239_mRNA_2 + 21 GDP C10H12N5O11P2 + 21 glu1_tRNA + 63 H+ + 63 Phosphate + 21 rib_70. tl_term_b2239_21_rib_RF2_2, no gene assigned.
- 13 RF1_mono + 13 RF3_mono.GDP + 13 Rrf_mono + rib_70_elo2_b2240_13_cplx <-> tl_term_b2240_13_rib_cplx. tl_term_b2240_13_rib1, no gene assigned.
- 13 GTP C10H12N5O14P3 + 26 H2O + tl_term_b2240_13_rib_cplx -> 13 EF-G.GDP + 13 EF-Tu.GDP + 13 RF1_mono_inact + 13 RF3_mono.GDP_inact + 13 Rrf_mono_inact + 13 b2240 [aa] + b2240_mRNA_2 + 13 GDP C10H12N5O11P2 + 13 gly1_tRNA + 39 H+ + 39 Phosphate + 13 rib_70. tl_term_b2240_13_rib2, no gene assigned.
- b2240_mRNA_2 -> b2240_mRNA_1 + b2240_min_slack + b2240_max_slack. b2240_CONV2, no gene assigned.
- 13 RF2_mono + 13 RF3_mono.GDP + 13 Rrf_mono + rib_70_elo2_b2240_13_cplx <-> tl_term_b2240_13_rib_cplx2. tl_term_b2240_13_rib_RF2_1, no gene assigned.
- 13 GTP C10H12N5O14P3 + 26 H2O + tl_term_b2240_13_rib_cplx2 -> 13 EF-G.GDP + 13 EF-Tu.GDP + 13 RF2_mono_inact + 13 RF3_mono.GDP_inact + 13 Rrf_mono_inact + 13 b2240 [aa] + b2240_mRNA_2 + 13 GDP C10H12N5O11P2 + 13 gly1_tRNA + 39 H+ + 39 Phosphate + 13 rib_70. tl_term_b2240_13_rib_RF2_2, no gene assigned.
- RF1_mono + RF3_mono.GDP + Rrf_mono + rib_70_elo2_b2240_1_cplx <-> tl_term_b2240_1_rib_cplx. tl_term_b2240_1_rib1, no gene assigned.
- GTP C10H12N5O14P3 + 2 H2O + tl_term_b2240_1_rib_cplx -> EF-G.GDP + EF-Tu.GDP + RF1_mono_inact + RF3_mono.GDP_inact + Rrf_mono_inact + b2240 [aa] + b2240_mRNA_2 + GDP C10H12N5O11P2 + gly1_tRNA + 3 H+ + 3 Phosphate + rib_70. tl_term_b2240_1_rib2, no gene assigned.
- RF2_mono + RF3_mono.GDP + Rrf_mono + rib_70_elo2_b2240_1_cplx <-> tl_term_b2240_1_rib_cplx2. tl_term_b2240_1_rib_RF2_1, no gene assigned.
- GTP C10H12N5O14P3 + 2 H2O + tl_term_b2240_1_rib_cplx2 -> EF-G.GDP + EF-Tu.GDP + RF2_mono_inact + RF3_mono.GDP_inact + Rrf_mono_inact + b2240 [aa] + b2240_mRNA_2 + GDP C10H12N5O11P2 + gly1_tRNA + 3 H+ + 3 Phosphate + rib_70. tl_term_b2240_1_rib_RF2_2, no gene assigned.
- 26 RF1_mono + 26 RF3_mono.GDP + 26 Rrf_mono + rib_70_elo2_b2240_26_cplx <-> tl_term_b2240_26_rib_cplx. tl_term_b2240_26_rib1, no gene assigned.
- 26 GTP C10H12N5O14P3 + 52 H2O + tl_term_b2240_26_rib_cplx -> 26 EF-G.GDP + 26 EF-Tu.GDP + 26 RF1_mono_inact + 26 RF3_mono.GDP_inact + 26 Rrf_mono_inact + 26 b2240 [aa] + b2240_mRNA_2 + 26 GDP C10H12N5O11P2 + 26 gly1_tRNA + 78 H+ + 78 Phosphate + 26 rib_70. tl_term_b2240_26_rib2, no gene assigned.
- 26 RF2_mono + 26 RF3_mono.GDP + 26 Rrf_mono + rib_70_elo2_b2240_26_cplx <-> tl_term_b2240_26_rib_cplx2. tl_term_b2240_26_rib_RF2_1, no gene assigned.
- 26 GTP C10H12N5O14P3 + 52 H2O + tl_term_b2240_26_rib_cplx2 -> 26 EF-G.GDP + 26 EF-Tu.GDP + 26 RF2_mono_inact + 26 RF3_mono.GDP_inact + 26 Rrf_mono_inact + 26 b2240 [aa] + b2240_mRNA_2 + 26 GDP C10H12N5O11P2 + 26 gly1_tRNA + 78 H+ + 78 Phosphate + 26 rib_70. tl_term_b2240_26_rib_RF2_2, no gene assigned.
- 15 RF1_mono + 15 RF3_mono.GDP + 15 Rrf_mono + rib_70_elo2_b2241_15_cplx <-> tl_term_b2241_15_rib_cplx. tl_term_b2241_15_rib1, no gene assigned.
- 15 GTP C10H12N5O14P3 + 30 H2O + tl_term_b2241_15_rib_cplx -> 15 EF-G.GDP + 15 EF-Tu.GDP + 15 RF1_mono_inact + 15 RF3_mono.GDP_inact + 15 Rrf_mono_inact + 15 b2241 [aa] + b2241_mRNA_2 + 15 GDP C10H12N5O11P2 + 45 H+ + 15 leuU_tRNA + 45 Phosphate + 15 rib_70. tl_term_b2241_15_rib2, no gene assigned.
- b2241_mRNA_2 -> b2241_mRNA_1 + b2241_min_slack + b2241_max_slack. b2241_CONV2, no gene assigned.
- RF1_mono + RF3_mono.GDP + Rrf_mono + rib_70_elo2_b2241_1_cplx <-> tl_term_b2241_1_rib_cplx. tl_term_b2241_1_rib1, no gene assigned.
- GTP C10H12N5O14P3 + 2 H2O + tl_term_b2241_1_rib_cplx -> EF-G.GDP + EF-Tu.GDP + RF1_mono_inact + RF3_mono.GDP_inact + Rrf_mono_inact + b2241 [aa] + b2241_mRNA_2 + GDP C10H12N5O11P2 + 3 H+ + leuU_tRNA + 3 Phosphate + rib_70. tl_term_b2241_1_rib2, no gene assigned.
- 31 RF1_mono + 31 RF3_mono.GDP + 31 Rrf_mono + rib_70_elo2_b2241_31_cplx <-> tl_term_b2241_31_rib_cplx. tl_term_b2241_31_rib1, no gene assigned.
- 31 GTP C10H12N5O14P3 + 62 H2O + tl_term_b2241_31_rib_cplx -> 31 EF-G.GDP + 31 EF-Tu.GDP + 31 RF1_mono_inact + 31 RF3_mono.GDP_inact + 31 Rrf_mono_inact + 31 b2241 [aa] + b2241_mRNA_2 + 31 GDP C10H12N5O11P2 + 93 H+ + 31 leuU_tRNA + 93 Phosphate + 31 rib_70. tl_term_b2241_31_rib2, no gene assigned.
- 12 RF1_mono + 12 RF3_mono.GDP + 12 Rrf_mono + rib_70_elo2_b2242_12_cplx <-> tl_term_b2242_12_rib_cplx. tl_term_b2242_12_rib1, no gene assigned.
- 12 GTP C10H12N5O14P3 + 24 H2O + tl_term_b2242_12_rib_cplx -> 12 EF-G.GDP + 12 EF-Tu.GDP + 12 RF1_mono_inact + 12 RF3_mono.GDP_inact + 12 Rrf_mono_inact + 12 b2242 [aa] + b2242_mRNA_2 + 12 GDP C10H12N5O11P2 + 12 gln2_tRNA + 36 H+ + 36 Phosphate + 12 rib_70. tl_term_b2242_12_rib2, no gene assigned.
- b2242_mRNA_2 -> b2242_mRNA_1 + b2242_min_slack + b2242_max_slack. b2242_CONV2, no gene assigned.
- RF1_mono + RF3_mono.GDP + Rrf_mono + rib_70_elo2_b2242_1_cplx <-> tl_term_b2242_1_rib_cplx. tl_term_b2242_1_rib1, no gene assigned.
- GTP C10H12N5O14P3 + 2 H2O + tl_term_b2242_1_rib_cplx -> EF-G.GDP + EF-Tu.GDP + RF1_mono_inact + RF3_mono.GDP_inact + Rrf_mono_inact + b2242 [aa] + b2242_mRNA_2 + GDP C10H12N5O11P2 + gln2_tRNA + 3 H+ + 3 Phosphate + rib_70. tl_term_b2242_1_rib2, no gene assigned.
- 24 RF1_mono + 24 RF3_mono.GDP + 24 Rrf_mono + rib_70_elo2_b2242_24_cplx <-> tl_term_b2242_24_rib_cplx. tl_term_b2242_24_rib1, no gene assigned.
- 24 GTP C10H12N5O14P3 + 48 H2O + tl_term_b2242_24_rib_cplx -> 24 EF-G.GDP + 24 EF-Tu.GDP + 24 RF1_mono_inact + 24 RF3_mono.GDP_inact + 24 Rrf_mono_inact + 24 b2242 [aa] + b2242_mRNA_2 + 24 GDP C10H12N5O11P2 + 24 gln2_tRNA + 72 H+ + 72 Phosphate + 24 rib_70. tl_term_b2242_24_rib2, no gene assigned.
- 11 RF1_mono + 11 RF3_mono.GDP + 11 Rrf_mono + rib_70_elo2_b2243_11_cplx <-> tl_term_b2243_11_rib_cplx. tl_term_b2243_11_rib1, no gene assigned.
- 11 GTP C10H12N5O14P3 + 22 H2O + tl_term_b2243_11_rib_cplx -> 11 EF-G.GDP + 11 EF-Tu.GDP + 11 RF1_mono_inact + 11 RF3_mono.GDP_inact + 11 Rrf_mono_inact + 11 ala1_tRNA + 11 b2243 [aa] + b2243_mRNA_2 + 11 GDP C10H12N5O11P2 + 33 H+ + 33 Phosphate + 11 rib_70. tl_term_b2243_11_rib2, no gene assigned.
- b2243_mRNA_2 -> b2243_mRNA_1 + b2243_min_slack + b2243_max_slack. b2243_CONV2, no gene assigned.
- 11 RF2_mono + 11 RF3_mono.GDP + 11 Rrf_mono + rib_70_elo2_b2243_11_cplx <-> tl_term_b2243_11_rib_cplx2. tl_term_b2243_11_rib_RF2_1, no gene assigned.
- 11 GTP C10H12N5O14P3 + 22 H2O + tl_term_b2243_11_rib_cplx2 -> 11 EF-G.GDP + 11 EF-Tu.GDP + 11 RF2_mono_inact + 11 RF3_mono.GDP_inact + 11 Rrf_mono_inact + 11 ala1_tRNA + 11 b2243 [aa] + b2243_mRNA_2 + 11 GDP C10H12N5O11P2 + 33 H+ + 33 Phosphate + 11 rib_70. tl_term_b2243_11_rib_RF2_2, no gene assigned.
- RF1_mono + RF3_mono.GDP + Rrf_mono + rib_70_elo2_b2243_1_cplx <-> tl_term_b2243_1_rib_cplx. tl_term_b2243_1_rib1, no gene assigned.
- GTP C10H12N5O14P3 + 2 H2O + tl_term_b2243_1_rib_cplx -> EF-G.GDP + EF-Tu.GDP + RF1_mono_inact + RF3_mono.GDP_inact + Rrf_mono_inact + ala1_tRNA + b2243 [aa] + b2243_mRNA_2 + GDP C10H12N5O11P2 + 3 H+ + 3 Phosphate + rib_70. tl_term_b2243_1_rib2, no gene assigned.
- RF2_mono + RF3_mono.GDP + Rrf_mono + rib_70_elo2_b2243_1_cplx <-> tl_term_b2243_1_rib_cplx2. tl_term_b2243_1_rib_RF2_1, no gene assigned.
- GTP C10H12N5O14P3 + 2 H2O + tl_term_b2243_1_rib_cplx2 -> EF-G.GDP + EF-Tu.GDP + RF2_mono_inact + RF3_mono.GDP_inact + Rrf_mono_inact + ala1_tRNA + b2243 [aa] + b2243_mRNA_2 + GDP C10H12N5O11P2 + 3 H+ + 3 Phosphate + rib_70. tl_term_b2243_1_rib_RF2_2, no gene assigned.
- 23 RF1_mono + 23 RF3_mono.GDP + 23 Rrf_mono + rib_70_elo2_b2243_23_cplx <-> tl_term_b2243_23_rib_cplx. tl_term_b2243_23_rib1, no gene assigned.
- 23 GTP C10H12N5O14P3 + 46 H2O + tl_term_b2243_23_rib_cplx -> 23 EF-G.GDP + 23 EF-Tu.GDP + 23 RF1_mono_inact + 23 RF3_mono.GDP_inact + 23 Rrf_mono_inact + 23 ala1_tRNA + 23 b2243 [aa] + b2243_mRNA_2 + 23 GDP C10H12N5O11P2 + 69 H+ + 69 Phosphate + 23 rib_70. tl_term_b2243_23_rib2, no gene assigned.
- 23 RF2_mono + 23 RF3_mono.GDP + 23 Rrf_mono + rib_70_elo2_b2243_23_cplx <-> tl_term_b2243_23_rib_cplx2. tl_term_b2243_23_rib_RF2_1, no gene assigned.
- 23 GTP C10H12N5O14P3 + 46 H2O + tl_term_b2243_23_rib_cplx2 -> 23 EF-G.GDP + 23 EF-Tu.GDP + 23 RF2_mono_inact + 23 RF3_mono.GDP_inact + 23 Rrf_mono_inact + 23 ala1_tRNA + 23 b2243 [aa] + b2243_mRNA_2 + 23 GDP C10H12N5O11P2 + 69 H+ + 69 Phosphate + 23 rib_70. tl_term_b2243_23_rib_RF2_2, no gene assigned.
- RF1_mono + RF3_mono.GDP + Rrf_mono + rib_70_elo2_b2251_1_cplx <-> tl_term_b2251_1_rib_cplx. tl_term_b2251_1_rib1, no gene assigned.
- GTP C10H12N5O14P3 + 2 H2O + tl_term_b2251_1_rib_cplx -> EF-G.GDP + EF-Tu.GDP + RF1_mono_inact + RF3_mono.GDP_inact + Rrf_mono_inact + b2251 [aa] + b2251_mRNA_2 + GDP C10H12N5O11P2 + 3 H+ + leu1_tRNA + 3 Phosphate + rib_70. tl_term_b2251_1_rib2, no gene assigned.
- b2251_mRNA_2 -> b2251_mRNA_1 + b2251_min_slack + b2251_max_slack. b2251_CONV2, no gene assigned.
- RF2_mono + RF3_mono.GDP + Rrf_mono + rib_70_elo2_b2251_1_cplx <-> tl_term_b2251_1_rib_cplx2. tl_term_b2251_1_rib_RF2_1, no gene assigned.
- GTP C10H12N5O14P3 + 2 H2O + tl_term_b2251_1_rib_cplx2 -> EF-G.GDP + EF-Tu.GDP + RF2_mono_inact + RF3_mono.GDP_inact + Rrf_mono_inact + b2251 [aa] + b2251_mRNA_2 + GDP C10H12N5O11P2 + 3 H+ + leu1_tRNA + 3 Phosphate + rib_70. tl_term_b2251_1_rib_RF2_2, no gene assigned.
- 4 RF1_mono + 4 RF3_mono.GDP + 4 Rrf_mono + rib_70_elo2_b2251_4_cplx <-> tl_term_b2251_4_rib_cplx. tl_term_b2251_4_rib1, no gene assigned.
- 4 GTP C10H12N5O14P3 + 8 H2O + tl_term_b2251_4_rib_cplx -> 4 EF-G.GDP + 4 EF-Tu.GDP + 4 RF1_mono_inact + 4 RF3_mono.GDP_inact + 4 Rrf_mono_inact + 4 b2251 [aa] + b2251_mRNA_2 + 4 GDP C10H12N5O11P2 + 12 H+ + 4 leu1_tRNA + 12 Phosphate + 4 rib_70. tl_term_b2251_4_rib2, no gene assigned.
- 4 RF2_mono + 4 RF3_mono.GDP + 4 Rrf_mono + rib_70_elo2_b2251_4_cplx <-> tl_term_b2251_4_rib_cplx2. tl_term_b2251_4_rib_RF2_1, no gene assigned.
- 4 GTP C10H12N5O14P3 + 8 H2O + tl_term_b2251_4_rib_cplx2 -> 4 EF-G.GDP + 4 EF-Tu.GDP + 4 RF2_mono_inact + 4 RF3_mono.GDP_inact + 4 Rrf_mono_inact + 4 b2251 [aa] + b2251_mRNA_2 + 4 GDP C10H12N5O11P2 + 12 H+ + 4 leu1_tRNA + 12 Phosphate + 4 rib_70. tl_term_b2251_4_rib_RF2_2, no gene assigned.
- 8 RF1_mono + 8 RF3_mono.GDP + 8 Rrf_mono + rib_70_elo2_b2251_8_cplx <-> tl_term_b2251_8_rib_cplx. tl_term_b2251_8_rib1, no gene assigned.
- 8 GTP C10H12N5O14P3 + 16 H2O + tl_term_b2251_8_rib_cplx -> 8 EF-G.GDP + 8 EF-Tu.GDP + 8 RF1_mono_inact + 8 RF3_mono.GDP_inact + 8 Rrf_mono_inact + 8 b2251 [aa] + b2251_mRNA_2 + 8 GDP C10H12N5O11P2 + 24 H+ + 8 leu1_tRNA + 24 Phosphate + 8 rib_70. tl_term_b2251_8_rib2, no gene assigned.
- 8 RF2_mono + 8 RF3_mono.GDP + 8 Rrf_mono + rib_70_elo2_b2251_8_cplx <-> tl_term_b2251_8_rib_cplx2. tl_term_b2251_8_rib_RF2_1, no gene assigned.
- 8 GTP C10H12N5O14P3 + 16 H2O + tl_term_b2251_8_rib_cplx2 -> 8 EF-G.GDP + 8 EF-Tu.GDP + 8 RF2_mono_inact + 8 RF3_mono.GDP_inact + 8 Rrf_mono_inact + 8 b2251 [aa] + b2251_mRNA_2 + 8 GDP C10H12N5O11P2 + 24 H+ + 8 leu1_tRNA + 24 Phosphate + 8 rib_70. tl_term_b2251_8_rib_RF2_2, no gene assigned.
- 11 RF1_mono + 11 RF3_mono.GDP + 11 Rrf_mono + rib_70_elo2_b2253_11_cplx <-> tl_term_b2253_11_rib_cplx. tl_term_b2253_11_rib1, no gene assigned.
- 11 GTP C10H12N5O14P3 + 22 H2O + tl_term_b2253_11_rib_cplx -> 11 EF-G.GDP + 11 EF-Tu.GDP + 11 RF1_mono_inact + 11 RF3_mono.GDP_inact + 11 Rrf_mono_inact + 11 b2253 [aa] + b2253_mRNA_2 + 11 GDP C10H12N5O11P2 + 11 gln2_tRNA + 33 H+ + 33 Phosphate + 11 rib_70. tl_term_b2253_11_rib2, no gene assigned.
- b2253_mRNA_2 -> b2253_mRNA_1 + b2253_min_slack + b2253_max_slack. b2253_CONV2, no gene assigned.
- 11 RF2_mono + 11 RF3_mono.GDP + 11 Rrf_mono + rib_70_elo2_b2253_11_cplx <-> tl_term_b2253_11_rib_cplx2. tl_term_b2253_11_rib_RF2_1, no gene assigned.
- 11 GTP C10H12N5O14P3 + 22 H2O + tl_term_b2253_11_rib_cplx2 -> 11 EF-G.GDP + 11 EF-Tu.GDP + 11 RF2_mono_inact + 11 RF3_mono.GDP_inact + 11 Rrf_mono_inact + 11 b2253 [aa] + b2253_mRNA_2 + 11 GDP C10H12N5O11P2 + 11 gln2_tRNA + 33 H+ + 33 Phosphate + 11 rib_70. tl_term_b2253_11_rib_RF2_2, no gene assigned.
- RF1_mono + RF3_mono.GDP + Rrf_mono + rib_70_elo2_b2253_1_cplx <-> tl_term_b2253_1_rib_cplx. tl_term_b2253_1_rib1, no gene assigned.
- GTP C10H12N5O14P3 + 2 H2O + tl_term_b2253_1_rib_cplx -> EF-G.GDP + EF-Tu.GDP + RF1_mono_inact + RF3_mono.GDP_inact + Rrf_mono_inact + b2253 [aa] + b2253_mRNA_2 + GDP C10H12N5O11P2 + gln2_tRNA + 3 H+ + 3 Phosphate + rib_70. tl_term_b2253_1_rib2, no gene assigned.
- RF2_mono + RF3_mono.GDP + Rrf_mono + rib_70_elo2_b2253_1_cplx <-> tl_term_b2253_1_rib_cplx2. tl_term_b2253_1_rib_RF2_1, no gene assigned.
- GTP C10H12N5O14P3 + 2 H2O + tl_term_b2253_1_rib_cplx2 -> EF-G.GDP + EF-Tu.GDP + RF2_mono_inact + RF3_mono.GDP_inact + Rrf_mono_inact + b2253 [aa] + b2253_mRNA_2 + GDP C10H12N5O11P2 + gln2_tRNA + 3 H+ + 3 Phosphate + rib_70. tl_term_b2253_1_rib_RF2_2, no gene assigned.
- 22 RF1_mono + 22 RF3_mono.GDP + 22 Rrf_mono + rib_70_elo2_b2253_22_cplx <-> tl_term_b2253_22_rib_cplx. tl_term_b2253_22_rib1, no gene assigned.
- 22 GTP C10H12N5O14P3 + 44 H2O + tl_term_b2253_22_rib_cplx -> 22 EF-G.GDP + 22 EF-Tu.GDP + 22 RF1_mono_inact + 22 RF3_mono.GDP_inact + 22 Rrf_mono_inact + 22 b2253 [aa] + b2253_mRNA_2 + 22 GDP C10H12N5O11P2 + 22 gln2_tRNA + 66 H+ + 66 Phosphate + 22 rib_70. tl_term_b2253_22_rib2, no gene assigned.
- 22 RF2_mono + 22 RF3_mono.GDP + 22 Rrf_mono + rib_70_elo2_b2253_22_cplx <-> tl_term_b2253_22_rib_cplx2. tl_term_b2253_22_rib_RF2_1, no gene assigned.
- 22 GTP C10H12N5O14P3 + 44 H2O + tl_term_b2253_22_rib_cplx2 -> 22 EF-G.GDP + 22 EF-Tu.GDP + 22 RF2_mono_inact + 22 RF3_mono.GDP_inact + 22 Rrf_mono_inact + 22 b2253 [aa] + b2253_mRNA_2 + 22 GDP C10H12N5O11P2 + 22 gln2_tRNA + 66 H+ + 66 Phosphate + 22 rib_70. tl_term_b2253_22_rib_RF2_2, no gene assigned.
- 18 RF1_mono + 18 RF3_mono.GDP + 18 Rrf_mono + rib_70_elo2_b2254_18_cplx <-> tl_term_b2254_18_rib_cplx. tl_term_b2254_18_rib1, no gene assigned.
- 18 GTP C10H12N5O14P3 + 36 H2O + tl_term_b2254_18_rib_cplx -> 18 EF-G.GDP + 18 EF-Tu.GDP + 18 RF1_mono_inact + 18 RF3_mono.GDP_inact + 18 Rrf_mono_inact + 18 b2254 [aa] + b2254_mRNA_2 + 18 GDP C10H12N5O11P2 + 18 glu1_tRNA + 54 H+ + 54 Phosphate + 18 rib_70. tl_term_b2254_18_rib2, no gene assigned.
- b2254_mRNA_2 -> b2254_mRNA_1 + b2254_min_slack + b2254_max_slack. b2254_CONV2, no gene assigned.
- 18 RF2_mono + 18 RF3_mono.GDP + 18 Rrf_mono + rib_70_elo2_b2254_18_cplx <-> tl_term_b2254_18_rib_cplx2. tl_term_b2254_18_rib_RF2_1, no gene assigned.
- 18 GTP C10H12N5O14P3 + 36 H2O + tl_term_b2254_18_rib_cplx2 -> 18 EF-G.GDP + 18 EF-Tu.GDP + 18 RF2_mono_inact + 18 RF3_mono.GDP_inact + 18 Rrf_mono_inact + 18 b2254 [aa] + b2254_mRNA_2 + 18 GDP C10H12N5O11P2 + 18 glu1_tRNA + 54 H+ + 54 Phosphate + 18 rib_70. tl_term_b2254_18_rib_RF2_2, no gene assigned.
- RF1_mono + RF3_mono.GDP + Rrf_mono + rib_70_elo2_b2254_1_cplx <-> tl_term_b2254_1_rib_cplx. tl_term_b2254_1_rib1, no gene assigned.
- GTP C10H12N5O14P3 + 2 H2O + tl_term_b2254_1_rib_cplx -> EF-G.GDP + EF-Tu.GDP + RF1_mono_inact + RF3_mono.GDP_inact + Rrf_mono_inact + b2254 [aa] + b2254_mRNA_2 + GDP C10H12N5O11P2 + glu1_tRNA + 3 H+ + 3 Phosphate + rib_70. tl_term_b2254_1_rib2, no gene assigned.
- RF2_mono + RF3_mono.GDP + Rrf_mono + rib_70_elo2_b2254_1_cplx <-> tl_term_b2254_1_rib_cplx2. tl_term_b2254_1_rib_RF2_1, no gene assigned.
- GTP C10H12N5O14P3 + 2 H2O + tl_term_b2254_1_rib_cplx2 -> EF-G.GDP + EF-Tu.GDP + RF2_mono_inact + RF3_mono.GDP_inact + Rrf_mono_inact + b2254 [aa] + b2254_mRNA_2 + GDP C10H12N5O11P2 + glu1_tRNA + 3 H+ + 3 Phosphate + rib_70. tl_term_b2254_1_rib_RF2_2, no gene assigned.
- 9 RF1_mono + 9 RF3_mono.GDP + 9 Rrf_mono + rib_70_elo2_b2254_9_cplx <-> tl_term_b2254_9_rib_cplx. tl_term_b2254_9_rib1, no gene assigned.
- 9 GTP C10H12N5O14P3 + 18 H2O + tl_term_b2254_9_rib_cplx -> 9 EF-G.GDP + 9 EF-Tu.GDP + 9 RF1_mono_inact + 9 RF3_mono.GDP_inact + 9 Rrf_mono_inact + 9 b2254 [aa] + b2254_mRNA_2 + 9 GDP C10H12N5O11P2 + 9 glu1_tRNA + 27 H+ + 27 Phosphate + 9 rib_70. tl_term_b2254_9_rib2, no gene assigned.
- 9 RF2_mono + 9 RF3_mono.GDP + 9 Rrf_mono + rib_70_elo2_b2254_9_cplx <-> tl_term_b2254_9_rib_cplx2. tl_term_b2254_9_rib_RF2_1, no gene assigned.
- 9 GTP C10H12N5O14P3 + 18 H2O + tl_term_b2254_9_rib_cplx2 -> 9 EF-G.GDP + 9 EF-Tu.GDP + 9 RF2_mono_inact + 9 RF3_mono.GDP_inact + 9 Rrf_mono_inact + 9 b2254 [aa] + b2254_mRNA_2 + 9 GDP C10H12N5O11P2 + 9 glu1_tRNA + 27 H+ + 27 Phosphate + 9 rib_70. tl_term_b2254_9_rib_RF2_2, no gene assigned.
- 19 RF1_mono + 19 RF3_mono.GDP + 19 Rrf_mono + rib_70_elo2_b2255_19_cplx <-> tl_term_b2255_19_rib_cplx. tl_term_b2255_19_rib1, no gene assigned.
- 19 GTP C10H12N5O14P3 + 38 H2O + tl_term_b2255_19_rib_cplx -> 19 EF-G.GDP + 19 EF-Tu.GDP + 19 RF1_mono_inact + 19 RF3_mono.GDP_inact + 19 Rrf_mono_inact + 19 b2255 [aa] + b2255_mRNA_2 + 19 GDP C10H12N5O11P2 + 57 H+ + 57 Phosphate + 19 rib_70 + 19 serT_tRNA. tl_term_b2255_19_rib2, no gene assigned.
- b2255_mRNA_2 -> b2255_mRNA_1 + b2255_min_slack + b2255_max_slack. b2255_CONV2, no gene assigned.
- RF1_mono + RF3_mono.GDP + Rrf_mono + rib_70_elo2_b2255_1_cplx <-> tl_term_b2255_1_rib_cplx. tl_term_b2255_1_rib1, no gene assigned.
- GTP C10H12N5O14P3 + 2 H2O + tl_term_b2255_1_rib_cplx -> EF-G.GDP + EF-Tu.GDP + RF1_mono_inact + RF3_mono.GDP_inact + Rrf_mono_inact + b2255 [aa] + b2255_mRNA_2 + GDP C10H12N5O11P2 + 3 H+ + 3 Phosphate + rib_70 + serT_tRNA. tl_term_b2255_1_rib2, no gene assigned.
- 38 RF1_mono + 38 RF3_mono.GDP + 38 Rrf_mono + rib_70_elo2_b2255_38_cplx <-> tl_term_b2255_38_rib_cplx. tl_term_b2255_38_rib1, no gene assigned.
- 38 GTP C10H12N5O14P3 + 76 H2O + tl_term_b2255_38_rib_cplx -> 38 EF-G.GDP + 38 EF-Tu.GDP + 38 RF1_mono_inact + 38 RF3_mono.GDP_inact + 38 Rrf_mono_inact + 38 b2255 [aa] + b2255_mRNA_2 + 38 GDP C10H12N5O11P2 + 114 H+ + 114 Phosphate + 38 rib_70 + 38 serT_tRNA. tl_term_b2255_38_rib2, no gene assigned.
- 17 RF1_mono + 17 RF3_mono.GDP + 17 Rrf_mono + rib_70_elo2_b2256_17_cplx <-> tl_term_b2256_17_rib_cplx. tl_term_b2256_17_rib1, no gene assigned.
- 17 GTP C10H12N5O14P3 + 34 H2O + tl_term_b2256_17_rib_cplx -> 17 EF-G.GDP + 17 EF-Tu.GDP + 17 RF1_mono_inact + 17 RF3_mono.GDP_inact + 17 Rrf_mono_inact + 17 arg1_tRNA + 17 b2256 [aa] + b2256_mRNA_2 + 17 GDP C10H12N5O11P2 + 51 H+ + 51 Phosphate + 17 rib_70. tl_term_b2256_17_rib2, no gene assigned.
- b2256_mRNA_2 -> b2256_mRNA_1 + b2256_min_slack + b2256_max_slack. b2256_CONV2, no gene assigned.
- RF1_mono + RF3_mono.GDP + Rrf_mono + rib_70_elo2_b2256_1_cplx <-> tl_term_b2256_1_rib_cplx. tl_term_b2256_1_rib1, no gene assigned.
- GTP C10H12N5O14P3 + 2 H2O + tl_term_b2256_1_rib_cplx -> EF-G.GDP + EF-Tu.GDP + RF1_mono_inact + RF3_mono.GDP_inact + Rrf_mono_inact + arg1_tRNA + b2256 [aa] + b2256_mRNA_2 + GDP C10H12N5O11P2 + 3 H+ + 3 Phosphate + rib_70. tl_term_b2256_1_rib2, no gene assigned.
- 8 RF1_mono + 8 RF3_mono.GDP + 8 Rrf_mono + rib_70_elo2_b2256_8_cplx <-> tl_term_b2256_8_rib_cplx. tl_term_b2256_8_rib1, no gene assigned.
- 8 GTP C10H12N5O14P3 + 16 H2O + tl_term_b2256_8_rib_cplx -> 8 EF-G.GDP + 8 EF-Tu.GDP + 8 RF1_mono_inact + 8 RF3_mono.GDP_inact + 8 Rrf_mono_inact + 8 arg1_tRNA + 8 b2256 [aa] + b2256_mRNA_2 + 8 GDP C10H12N5O11P2 + 24 H+ + 24 Phosphate + 8 rib_70. tl_term_b2256_8_rib2, no gene assigned.
- 16 RF1_mono + 16 RF3_mono.GDP + 16 Rrf_mono + rib_70_elo2_b2257_16_cplx <-> tl_term_b2257_16_rib_cplx. tl_term_b2257_16_rib1, no gene assigned.
- 16 GTP C10H12N5O14P3 + 32 H2O + tl_term_b2257_16_rib_cplx -> 16 EF-G.GDP + 16 EF-Tu.GDP + 16 RF1_mono_inact + 16 RF3_mono.GDP_inact + 16 Rrf_mono_inact + 16 b2257 [aa] + b2257_mRNA_2 + 16 GDP C10H12N5O11P2 + 48 H+ + 16 lys1_tRNA + 48 Phosphate + 16 rib_70. tl_term_b2257_16_rib2, no gene assigned.
- b2257_mRNA_2 -> b2257_mRNA_1 + b2257_min_slack + b2257_max_slack. b2257_CONV2, no gene assigned.
- RF1_mono + RF3_mono.GDP + Rrf_mono + rib_70_elo2_b2257_1_cplx <-> tl_term_b2257_1_rib_cplx. tl_term_b2257_1_rib1, no gene assigned.
- GTP C10H12N5O14P3 + 2 H2O + tl_term_b2257_1_rib_cplx -> EF-G.GDP + EF-Tu.GDP + RF1_mono_inact + RF3_mono.GDP_inact + Rrf_mono_inact + b2257 [aa] + b2257_mRNA_2 + GDP C10H12N5O11P2 + 3 H+ + lys1_tRNA + 3 Phosphate + rib_70. tl_term_b2257_1_rib2, no gene assigned.
- 32 RF1_mono + 32 RF3_mono.GDP + 32 Rrf_mono + rib_70_elo2_b2257_32_cplx <-> tl_term_b2257_32_rib_cplx. tl_term_b2257_32_rib1, no gene assigned.
- 32 GTP C10H12N5O14P3 + 64 H2O + tl_term_b2257_32_rib_cplx -> 32 EF-G.GDP + 32 EF-Tu.GDP + 32 RF1_mono_inact + 32 RF3_mono.GDP_inact + 32 Rrf_mono_inact + 32 b2257 [aa] + b2257_mRNA_2 + 32 GDP C10H12N5O11P2 + 96 H+ + 32 lys1_tRNA + 96 Phosphate + 32 rib_70. tl_term_b2257_32_rib2, no gene assigned.
- RF1_mono + RF3_mono.GDP + Rrf_mono + rib_70_elo2_b2258_1_cplx <-> tl_term_b2258_1_rib_cplx. tl_term_b2258_1_rib1, no gene assigned.
- GTP C10H12N5O14P3 + 2 H2O + tl_term_b2258_1_rib_cplx -> EF-G.GDP + EF-Tu.GDP + RF1_mono_inact + RF3_mono.GDP_inact + Rrf_mono_inact + b2258 [aa] + b2258_mRNA_2 + GDP C10H12N5O11P2 + 3 H+ + 3 Phosphate + rib_70 + tyr1_tRNA. tl_term_b2258_1_rib2, no gene assigned.
- b2258_mRNA_2 -> b2258_mRNA_1 + b2258_min_slack + b2258_max_slack. b2258_CONV2, no gene assigned.
- 3 RF1_mono + 3 RF3_mono.GDP + 3 Rrf_mono + rib_70_elo2_b2258_3_cplx <-> tl_term_b2258_3_rib_cplx. tl_term_b2258_3_rib1, no gene assigned.
- 3 GTP C10H12N5O14P3 + 6 H2O + tl_term_b2258_3_rib_cplx -> 3 EF-G.GDP + 3 EF-Tu.GDP + 3 RF1_mono_inact + 3 RF3_mono.GDP_inact + 3 Rrf_mono_inact + 3 b2258 [aa] + b2258_mRNA_2 + 3 GDP C10H12N5O11P2 + 9 H+ + 9 Phosphate + 3 rib_70 + 3 tyr1_tRNA. tl_term_b2258_3_rib2, no gene assigned.
- 7 RF1_mono + 7 RF3_mono.GDP + 7 Rrf_mono + rib_70_elo2_b2258_7_cplx <-> tl_term_b2258_7_rib_cplx. tl_term_b2258_7_rib1, no gene assigned.
- 7 GTP C10H12N5O14P3 + 14 H2O + tl_term_b2258_7_rib_cplx -> 7 EF-G.GDP + 7 EF-Tu.GDP + 7 RF1_mono_inact + 7 RF3_mono.GDP_inact + 7 Rrf_mono_inact + 7 b2258 [aa] + b2258_mRNA_2 + 7 GDP C10H12N5O11P2 + 21 H+ + 21 Phosphate + 7 rib_70 + 7 tyr1_tRNA. tl_term_b2258_7_rib2, no gene assigned.
- 13 RF1_mono + 13 RF3_mono.GDP + 13 Rrf_mono + rib_70_elo2_b2260_13_cplx <-> tl_term_b2260_13_rib_cplx. tl_term_b2260_13_rib1, no gene assigned.
- 13 GTP C10H12N5O14P3 + 26 H2O + tl_term_b2260_13_rib_cplx -> 13 EF-G.GDP + 13 EF-Tu.GDP + 13 RF1_mono_inact + 13 RF3_mono.GDP_inact + 13 Rrf_mono_inact + 13 b2260 [aa] + b2260_mRNA_2 + 13 GDP C10H12N5O11P2 + 13 gln2_tRNA + 39 H+ + 39 Phosphate + 13 rib_70. tl_term_b2260_13_rib2, no gene assigned.
- b2260_mRNA_2 -> b2260_mRNA_1 + b2260_min_slack + b2260_max_slack. b2260_CONV2, no gene assigned.
- 13 RF2_mono + 13 RF3_mono.GDP + 13 Rrf_mono + rib_70_elo2_b2260_13_cplx <-> tl_term_b2260_13_rib_cplx2. tl_term_b2260_13_rib_RF2_1, no gene assigned.
- 13 GTP C10H12N5O14P3 + 26 H2O + tl_term_b2260_13_rib_cplx2 -> 13 EF-G.GDP + 13 EF-Tu.GDP + 13 RF2_mono_inact + 13 RF3_mono.GDP_inact + 13 Rrf_mono_inact + 13 b2260 [aa] + b2260_mRNA_2 + 13 GDP C10H12N5O11P2 + 13 gln2_tRNA + 39 H+ + 39 Phosphate + 13 rib_70. tl_term_b2260_13_rib_RF2_2, no gene assigned.
- RF1_mono + RF3_mono.GDP + Rrf_mono + rib_70_elo2_b2260_1_cplx <-> tl_term_b2260_1_rib_cplx. tl_term_b2260_1_rib1, no gene assigned.
- GTP C10H12N5O14P3 + 2 H2O + tl_term_b2260_1_rib_cplx -> EF-G.GDP + EF-Tu.GDP + RF1_mono_inact + RF3_mono.GDP_inact + Rrf_mono_inact + b2260 [aa] + b2260_mRNA_2 + GDP C10H12N5O11P2 + gln2_tRNA + 3 H+ + 3 Phosphate + rib_70. tl_term_b2260_1_rib2, no gene assigned.
- RF2_mono + RF3_mono.GDP + Rrf_mono + rib_70_elo2_b2260_1_cplx <-> tl_term_b2260_1_rib_cplx2. tl_term_b2260_1_rib_RF2_1, no gene assigned.
- GTP C10H12N5O14P3 + 2 H2O + tl_term_b2260_1_rib_cplx2 -> EF-G.GDP + EF-Tu.GDP + RF2_mono_inact + RF3_mono.GDP_inact + Rrf_mono_inact + b2260 [aa] + b2260_mRNA_2 + GDP C10H12N5O11P2 + gln2_tRNA + 3 H+ + 3 Phosphate + rib_70. tl_term_b2260_1_rib_RF2_2, no gene assigned.
- 26 RF1_mono + 26 RF3_mono.GDP + 26 Rrf_mono + rib_70_elo2_b2260_26_cplx <-> tl_term_b2260_26_rib_cplx. tl_term_b2260_26_rib1, no gene assigned.
- 26 GTP C10H12N5O14P3 + 52 H2O + tl_term_b2260_26_rib_cplx -> 26 EF-G.GDP + 26 EF-Tu.GDP + 26 RF1_mono_inact + 26 RF3_mono.GDP_inact + 26 Rrf_mono_inact + 26 b2260 [aa] + b2260_mRNA_2 + 26 GDP C10H12N5O11P2 + 26 gln2_tRNA + 78 H+ + 78 Phosphate + 26 rib_70. tl_term_b2260_26_rib2, no gene assigned.
- 26 RF2_mono + 26 RF3_mono.GDP + 26 Rrf_mono + rib_70_elo2_b2260_26_cplx <-> tl_term_b2260_26_rib_cplx2. tl_term_b2260_26_rib_RF2_1, no gene assigned.
- 26 GTP C10H12N5O14P3 + 52 H2O + tl_term_b2260_26_rib_cplx2 -> 26 EF-G.GDP + 26 EF-Tu.GDP + 26 RF2_mono_inact + 26 RF3_mono.GDP_inact + 26 Rrf_mono_inact + 26 b2260 [aa] + b2260_mRNA_2 + 26 GDP C10H12N5O11P2 + 26 gln2_tRNA + 78 H+ + 78 Phosphate + 26 rib_70. tl_term_b2260_26_rib_RF2_2, no gene assigned.